One subsystem of AGORA2 Bacteroides nov ERR2221375, a genome-scale metabolic model of Bacteroides nov ERR2221375, version 2.01: 4 reactions and 8 genes.

1. Oxaloacetate Decarboxylase, EC 1.1.1.38, 1.1.1.40, 4.1.1.-, 4.1.1.3
   H+ + Oxaloacetate -> CO2 + Pyruvate  (cytosol)
   Genes: ERR2221375.contigs.RAST.CDS.4140 or (ERR2221375.contigs.RAST.CDS.1683 or ERR2221375.contigs.RAST.CDS.4139) or (ERR2221375.contigs.RAST.CDS.4138 or ERR2221375.contigs.RAST.CDS.3418 or ERR2221375.contigs.RAST.CDS.4126)
   KEGG R00219; MetaNetX MNXR102097

2. ATP:(R)-Glycerate 3-Phosphotransferase Ec:2.7.1.31
   ATP + D-glycerate -> 3-Phospho-D-glycerate + ADP + H+  (cytosol)
   Genes: ERR2221375.contigs.RAST.CDS.2107
   MetaNetX MNXR2756

3. Isocitrate:NADP+ Oxidoreductase (Decarboxylating) Ec:1.1.1.42
   Isocitrate + NADP+ <-> oxalatosuccinate(3-) + H+ + NADPH  (cytosol)
   Genes: ERR2221375.contigs.RAST.CDS.1270
   KEGG R01899; MetaNetX MNXR105340

4. Oxalosuccinate:NADP+ Oxidoreductase (Decarboxylating) Ec:1.1.1.42
   oxalatosuccinate(3-) + H+ -> 2-Oxoglutarate + CO2  (cytosol)
   Genes: ERR2221375.contigs.RAST.CDS.1270
   KEGG R00268; MetaNetX MNXR105305

Subsystem: Unassigned